# Glycine, serine and threonine metabolism - Massilia sp. B-10
KEGG pathway masb00260
Organism: Massilia sp. B-10 (Prokaryotes > Bacteria > Pseudomonadati > Pseudomonadota)
The steps and any description are KEGG's general ones. This genome's genes are matched to them by orthology.
Only part of this genome's gene assignments is listed here.
Class: Metabolism > Amino acid metabolism

Reactions:
Glycine + Lipoylprotein <=> [Protein]-S8-aminomethyldihydrolipoyllysine + CO2 (R03425, EC 1.4.4.2). Catalysed by glycine cleavage system P protein (glycine dehydrogenase): gcvP (LP420_37590).

Other genes on the map:
gcvH (LP420_37605): glycine cleavage system H protein [K02437]
